tRNA CHARGING in an organism or community that the file does not name
Subsystem of model_iCHO2291 (LewisLabUCSD/iCHO3K), a genome-scale metabolic model of an organism or community that the file does not name. It holds 39 reactions and 40 genes.

1. Alanyl-tRNA synthetase, EC 6.1.1.7
   ATP(4-) + L-alanine + TRNA(Ala) => AMP(2-) + Diphosphate(3-) + L-Alanyl-tRNA(Ala)  (cytosol)
   Genes: 100766178

2. Alanyl-tRNA synthetase, mitochondrial, EC 6.1.1.7
   ATP(4-) + L-alanine + TRNA(Ala) => Diphosphate(3-) + AMP(2-) + L-Alanyl-tRNA(Ala)  (mitochondrion)
   Genes: 100754221

3. Arginyl-tRNA synthetase, EC 6.1.1.19
   ATP(4-) + L-argininium(1+) + TRNA(Arg) => AMP(2-) + Diphosphate(3-) + L-Arginyl-tRNA(Arg)  (cytosol)
   Genes: 100767723

4. Arginyl-tRNA synthetase, mitochondrial, EC 6.1.1.19
   ATP(4-) + L-argininium(1+) + TRNA(Arg) => Diphosphate(3-) + AMP(2-) + L-Arginyl-tRNA(Arg)  (mitochondrion)
   Genes: 100768428

5. Asparaginyl-tRNA synthetase, EC 6.1.1.22
   ATP(4-) + L-asparagine + TRNA Asn C10H17O10PR2 => AMP(2-) + Diphosphate(3-) + L-Asparaginyl-tRNA(Asn)  (cytosol)
   Genes: 100764751

6. Asparaginyl-tRNA synthetase, mitochondrial, EC 6.1.1.22
   ATP(4-) + L-asparagine + TRNA Asn C10H17O10PR2 => Diphosphate(3-) + AMP(2-) + L-Asparaginyl-tRNA(Asn)  (mitochondrion)
   Genes: 100771333

7. Aspartyl-tRNA synthetase, EC 6.1.1.12
   ATP(4-) + L-aspartate(1-) + TRNA(Asp) => AMP(2-) + Diphosphate(3-) + L-Aspartyl-tRNA(Asp)  (cytosol)
   Genes: 100767438

8. Aspartyl-tRNA synthetase, mitochondrial, EC 6.1.1.12
   L-aspartate(1-) + ATP(4-) + TRNA(Asp) => Diphosphate(3-) + AMP(2-) + L-Aspartyl-tRNA(Asp)  (mitochondrion)
   Genes: 100774650

9. Cysteinyl-tRNA synthetase, EC 6.1.1.16
   ATP(4-) + L-cysteine + TRNA(Cys) => AMP(2-) + Diphosphate(3-) + L-Cysteinyl-tRNA(Cys)  (cytosol)
   Genes: 100761418

10. Cysteinyl-tRNA synthetase, EC 6.1.1.16
   ATP(4-) + L-cysteine + TRNA(Cys) => Diphosphate(3-) + AMP(2-) + L-Cysteinyl-tRNA(Cys)  (mitochondrion)
   Genes: 100765566

11. Glutaminyl-tRNA synthetase, EC 6.1.1.18
   ATP(4-) + L-glutamine + TRNA(Gln) => AMP(2-) + Diphosphate(3-) + L-Glutaminyl-tRNA(Gln)  (cytosol)
   Genes: 100763536

12. Glutaminyl-tRNA synthetase, mitochondrial, EC 6.1.1.18
   ATP(4-) + L-glutamine + TRNA(Gln) => Diphosphate(3-) + AMP(2-) + L-Glutaminyl-tRNA(Gln)  (mitochondrion)
   Genes: 100767432

13. Glycyl-tRNA synthetase, EC 6.1.1.14
   ATP(4-) + Glycine + TRNA(Gly) => AMP(2-) + Diphosphate(3-) + Glycyl-tRNA(Gly)  (cytosol)
   Genes: 100751073

14. Histidyl-tRNA synthetase, EC 6.1.1.21
   ATP(4-) + L-histidine + TRNA(His) => AMP(2-) + Diphosphate(3-) + L-Histidyl-tRNA(His)  (cytosol)
   Genes: 100757635

15. Histidyl-tRNA synthetase, mitochondrial, EC 6.1.1.21
   ATP(4-) + L-histidine + TRNA(His) => Diphosphate(3-) + AMP(2-) + L-Histidyl-tRNA(His)  (mitochondrion)
   Genes: 100757923

16. Isoleucyl-tRNA synthetase, EC 6.1.1.5
   ATP(4-) + L-isoleucine + TRNA(Ile) => AMP(2-) + Diphosphate(3-) + L-Isoleucyl-tRNA(Ile)  (cytosol)
   Genes: 100754316

17. Isoleucyl-tRNA synthetase, mitochondrial, EC 6.1.1.5
   ATP(4-) + L-isoleucine + TRNA(Ile) => Diphosphate(3-) + AMP(2-) + L-Isoleucyl-tRNA(Ile)  (mitochondrion)
   Genes: 100758227

18. Leucyl-tRNA synthetase, EC 6.1.1.4
   ATP(4-) + L-leucine + TRNA(Leu) => AMP(2-) + Diphosphate(3-) + L-Leucyl-tRNA(Leu)  (cytosol)
   Genes: 100764360

19. Leucyl-tRNA synthetase, mitochondrial, EC 6.1.1.4
   ATP(4-) + L-leucine + TRNA(Leu) => Diphosphate(3-) + AMP(2-) + L-Leucyl-tRNA(Leu)  (mitochondrion)
   Genes: 100758963

20. Lysyl-tRNA synthetase, EC 6.1.1.6
   ATP(4-) + L-lysinium(1+) + TRNA(Lys) => AMP(2-) + Diphosphate(3-) + L-Lysine-tRNA (Lys)  (cytosol)
   Genes: 100766627

21. Methionyl-tRNA synthetase, EC 6.1.1.10
   ATP(4-) + L-methionine + TRNA(Met) => AMP(2-) + Diphosphate(3-) + L-Methionyl-tRNA (Met)  (cytosol)
   Genes: 100756755

22. Methionyl-tRNA synthetase, mitochondrial, EC 6.1.1.10
   ATP(4-) + L-methionine + TRNA(Met) => Diphosphate(3-) + AMP(2-) + L-Methionyl-tRNA (Met)  (mitochondrion)
   Genes: 100771401

23. Methionyl-tRNA formyltransferase, mitochondrial, EC 2.1.2.9
   10-Formyltetrahydrofolate + L-Methionyl-tRNA (Met) => proton + 5,6,7,8-Tetrahydrofolate + N-Formylmethionyl-tRNA  (mitochondrion)
   Genes: 100751376

24. Phenylalanyl-tRNA synthetase, EC 6.1.1.20
   ATP(4-) + L-phenylalanine + TRNA(Phe) => AMP(2-) + Diphosphate(3-) + L-Phenylalanyl-tRNA(Phe)  (cytosol)
   Genes: (100760139 or 103159001) and 100763673

25. Phenylalanyl-tRNA synthetase, mitochondrial, EC 6.1.1.20
   ATP(4-) + L-phenylalanine + TRNA(Phe) => Diphosphate(3-) + AMP(2-) + L-Phenylalanyl-tRNA(Phe)  (mitochondrion)
   Genes: 100761130

26. Prolyl-tRNA synthetase, EC 6.1.1.15
   ATP(4-) + L-proline + TRNA(Pro) => AMP(2-) + Diphosphate(3-) + L-Prolyl-tRNA(Pro)  (cytosol)
   Genes: 100765635

27. Prolyl-tRNA synthetase, mitochondrial, EC 6.1.1.15
   ATP(4-) + L-proline + TRNA(Pro) => Diphosphate(3-) + AMP(2-) + L-Prolyl-tRNA(Pro)  (mitochondrion)
   Genes: 100751506

28. Seryl-tRNA synthetase, EC 6.1.1.11
   ATP(4-) + L-serine + TRNA(Ser) => AMP(2-) + Diphosphate(3-) + L-Seryl-tRNA(Ser)  (cytosol)
   Genes: 100689195

29. Seryl-tRNA synthetase, mitochondrial, EC 6.1.1.11
   ATP(4-) + L-serine + TRNA(Ser) => Diphosphate(3-) + AMP(2-) + L-Seryl-tRNA(Ser)  (mitochondrion)
   Genes: 100769771

30. Threonyl-tRNA synthetase, EC 6.1.1.3
   ATP(4-) + L-threonine + TRNA(Thr) => AMP(2-) + Diphosphate(3-) + L-Threonyl-tRNA(Thr)  (cytosol)
   Genes: 100773026 or 100772235

31. Threonyl-tRNA synthetase, mitochondrial, EC 6.1.1.3
   ATP(4-) + L-threonine + TRNA(Thr) => Diphosphate(3-) + AMP(2-) + L-Threonyl-tRNA(Thr)  (mitochondrion)
   Genes: 100772235

32. Tryptophanyl-tRNA synthetase, EC 6.1.1.2
   ATP(4-) + L-tryptophan + TRNA(Trp) => AMP(2-) + Diphosphate(3-) + L-Tryptophanyl-tRNA(Trp)  (cytosol)
   Genes: 100767856

33. Tryptophanyl-tRNA synthetase, mitochondrial, EC 6.1.1.2
   ATP(4-) + TRNA(Trp) + L-Tryptophan => Diphosphate(3-) + AMP(2-) + L-Tryptophanyl-tRNA(Trp)  (mitochondrion)
   Genes: 100772881

34. tyrosyl-tRNA synthetase, EC 6.1.1.1
   ATP(4-) + L-tyrosine + TRNA(Tyr) => AMP(2-) + Diphosphate(3-) + L-Tyrosyl-tRNA(Tyr)  (cytosol)
   Genes: 100751260

35. tyrosyl-tRNA synthetase, mitochondrial, EC 6.1.1.1
   ATP(4-) + L-tyrosine + TRNA(Tyr) => Diphosphate(3-) + AMP(2-) + L-Tyrosyl-tRNA(Tyr)  (mitochondrion)
   Genes: 100751113

36. Valyl-tRNA synthetase, EC 6.1.1.9
   ATP(4-) + L-valine + TRNA(Val) => AMP(2-) + Diphosphate(3-) + L-Valyl-tRNA(Val)  (cytosol)
   Genes: 100769994

37. Valyl-tRNA synthetase, mitochondrial, EC 6.1.1.9
   ATP(4-) + L-valine + TRNA(Val) => Diphosphate(3-) + AMP(2-) + L-Valyl-tRNA(Val)  (mitochondrion)
   Genes: 100755870

38. Glutamyl-tRNA synthetase, EC 6.1.1.17
   ATP(4-) + L-glutamate(1-) + TRNA (Glu) => AMP(2-) + Diphosphate(3-) + L-Glutamyl-tRNA(Glu)  (cytosol)

39. Glutamyl-tRNA synthetase, mitochondrial, EC 6.1.1.17
   L-glutamate(1-) + ATP(4-) + TRNA (Glu) => Diphosphate(3-) + AMP(2-) + L-Glutamyl-tRNA(Glu)  (mitochondrion)
   Genes: 100765390

Genes: 100766178, 100754221, 100767723, 100768428, 100764751, 100771333, 100767438, 100774650, 100761418, 100765566, 100751376, 100763536, 100767432, 100751073, 100757635, 100757923, 100754316, 100758227, 100764360, 100758963, 100766627, 100756755, 100771401, 100760139, 103159001, 100763673, 100761130, 100765635, 100751506, 100689195, 100769771, 100773026, 100772235, 100767856, 100772881, 100751260, 100751113, 100769994, 100755870, 100765390